Pathway: Phosphonate and phosphinate metabolism - Escherichia coli O157:H7 EDL933 (EHEC)
KEGG pathway ece00440
Organism: Escherichia coli O157:H7 EDL933 (EHEC) (Prokaryotes > Bacteria > Enterobacteria > Escherichia)
Projected from a reference pathway through KEGG orthologs, so not all of it need apply to this organism.
Class: Metabolism > Metabolism of other amino acids

Natural products containing carbon-phosphorous bonds, so-called C-P compounds, are derivatives of phosphonate and phosphinate with substitution of alkyl group for hydrogen of phosphorus-hydrogen bonds. C-P compounds have been found in many organisms, but only protists and bacteria, mostly Actinobacteria, have biosynthetic capacity. A common reaction in the biosynthetic pathway is C-P bond forming reaction from phosphoenolpyruvate (PEP) to phosphonopyruvate (PnPy) catalyzed by PEP phosphomutase. 2-Aminoethylphosphonate (AEP) is the most abundant C-P compound in the natural world. AEP derivatives include phosphonoprotein, phosphonoglycan, and phosphonolipid. Other known C-P compounds are bioactive substances used in medicine (antibiotics) and agriculture (herbicide) such as fosfomycin, FR-33289, rhizocticin, and bialaphos.

Reactions:
Methylphosphonate => alpha-D-Ribose 1-methylphosphonate 5-triphosphate. ATP + Methylphosphonate <=> alpha-D-Ribose 1-methylphosphonate 5-triphosphate + Adenine (R10185, EC 2.7.8.37). Catalysed by alpha-D-ribose 1-methylphosphonate 5-triphosphate synthase subunit PhnL: phnL (Z5699); alpha-D-ribose 1-methylphosphonate 5-triphosphate synthase subunit PhnI: phnI (Z5702); alpha-D-ribose 1-methylphosphonate 5-triphosphate synthase subunit PhnH: phnH (Z5703); alpha-D-ribose 1-methylphosphonate 5-triphosphate synthase subunit PhnG: phnG (Z5704).
alpha-D-Ribose 1-methylphosphonate 5-triphosphate => alpha-D-Ribose 1-methylphosphonate 5-phosphate. alpha-D-Ribose 1-methylphosphonate 5-triphosphate + H2O <=> alpha-D-Ribose 1-methylphosphonate 5-phosphate + Diphosphate (R10186, EC 3.6.1.63). Catalysed by alpha-D-ribose 1-methylphosphonate 5-triphosphate diphosphatase: phnM (Z5698).
alpha-D-Ribose 1-methylphosphonate 5-phosphate => Methane + alpha-D-Ribose 1,2-cyclic phosphate 5-phosphate. alpha-D-Ribose 1-methylphosphonate 5-phosphate + S-Adenosyl-L-methionine + Reduced acceptor <=> alpha-D-Ribose 1,2-cyclic phosphate 5-phosphate + Methane + L-Methionine + 5'-Deoxyadenosine + Acceptor (R10204, EC 4.7.1.1). Catalysed by alpha-D-ribose 1-methylphosphonate 5-phosphate C-P lyase: phnJ (Z5701).
alpha-D-Ribose 1,2-cyclic phosphate 5-phosphate => D-Ribose 1,5-bisphosphate. alpha-D-Ribose 1,2-cyclic phosphate 5-phosphate + H2O <=> D-Ribose 1,5-bisphosphate (R10205, EC 3.1.4.55). Catalysed by phosphoribosyl 1,2-cyclic phosphate phosphodiesterase: phnP (Z5695).
2-Aminoethylphosphonate => 2-Acetamidoethylphosphonate. Acetyl-CoA + 2-Aminoethylphosphonate <=> 2-Acetamidoethylphosphonate + CoA (R11479, EC 2.3.1.280). Catalysed by (aminoalkyl)phosphonate N-acetyltransferase / [protein]-L-lysine N-acetyltransferase: phnO (Z5696).
